L-selenocysteine biosynthesis I (bacteria) in an organism or community that the file does not name
Subsystem of ec042 (PaulineGHG/aucomana), a genome-scale metabolic model of an organism or community that the file does not name. It holds 3 reactions and 3 genes.

reaction | equation | compartment | EC | gene rule | PMID
2.7.9.3-RXN: Selenide,water dikinase | H2O + selenide + ATP → selenophosphate + phosphate + AMP | cytosol | - | EC042_1930 | -
2.9.1.1-RXN: L-seryl-tRNA(Ser) selenium transferase | selenophosphate + an L-seryl-[tRNAsec] → phosphate + an L-selenocysteinyl-[tRNAsec] | cytosol | - | EC042_3902 | -
RXN0-2161: seryl-tRNA synthetase | a tRNAsec + L-serine + ATP → diphosphate + AMP + an L-seryl-[tRNAsec] | cytosol | - | EC042_0985 | -